2014_05_22_model (marichards/methanococcus): Arginine and proline metabolism
Organism: an organism or community that the file does not name
12 reactions and 8 genes.
The model file names no subsystems; reactions are grouped by the subsystem or pathway that their identifiers have in BiGG, VMH, KEGG or MetaCyc, so a group may be only a fragment of its pathway.

1. N2-Acetyl-L-ornithine:2-oxoglutarate aminotransferase (rxn01637_c0), EC 2.6.1.11
   2-Oxoglutarate + N-Acetylornithine <-> L-Glutamate + 2-Acetamido-5-oxopentanoate  (cytosol)
   Genes: mmp1101

2. Acetyl-CoA:L-glutamate N-acetyltransferase (rxn00192_c0), EC 2.3.1.1
   Acetyl-CoA + L-Glutamate -> H + CoA + N-Acetyl-L-glutamate  (cytosol)
   Genes: mmp0897

3. N2-Acetyl-L-ornithine:L-glutamate N-acetyltransferase (rxn01636_c0), EC 2.3.1.35
   L-Glutamate + N-Acetylornithine <-> N-Acetyl-L-glutamate + Ornithine  (cytosol)
   Genes: mmp0897

4. ATP:N-acetyl-L-glutamate 5-phosphotransferase (rxn01917_c0), EC 2.7.2.8
   H + ATP + N-Acetyl-L-glutamate <-> ADP + n-acetylglutamyl-phosphate  (cytosol)
   Genes: mmp0063

5. N-Acetyl-L-glutamate-5-semialdehyde:NADP+ 5-oxidoreductase (rxn02465_c0), EC 1.2.1.38
   NADPH + n-acetylglutamyl-phosphate -> NADP + Phosphate + 2-Acetamido-5-oxopentanoate  (cytosol)
   Genes: mmp0116

6. Carbamoyl-phosphate:L-ornithine carbamoyltransferase (rxn01019_c0), EC 2.1.3.3
   Carbamoylphosphate + Ornithine -> 2 H + Phosphate + Citrulline  (cytosol)
   Genes: mmp0553

7. N2-Acetyl-L-ornithine amidohydrolase (rxn00469_c0), EC 3.5.1.14, 3.5.1.16
   H2O + N-Acetylornithine <-> Acetate + Ornithine  (cytosol)
   Genes: mmp1398

8. L-Ornithine carboxy-lyase (rxn00470_c0), EC 4.1.1.17
   H + Ornithine -> CO2 + Putrescine  (cytosol)

9. L-Ornithine ammonia-lyase(cyclizing) (rxn00471_c0), EC 4.3.1.12
   Ornithine -> H + NH3 + L-Proline  (cytosol)

10. L-glutamate 5-semialdehyde dehydratase (spontaneous) (rxn02374_c0)
   L-Glutamate5-semialdehyde -> H + H2O + 1-Pyrroline-5-carboxylate  (cytosol)

11. Arginine carboxy-lyase (rxn00405_c0), EC 4.1.1.19
   H + L-Arginine -> CO2 + Agmatine  (cytosol)
   Genes: mmp1582

12. Agmatine amidinohydrolase (rxn00858_c0), EC 3.5.3.11
   H2O + Agmatine -> Putrescine + Urea  (cytosol)
   Genes: mmp1585

Genes: mmp1101, mmp0897, mmp0116, mmp0553, mmp1398, mmp0063, mmp1585, mmp1582